Peptide metabolism in Eggerthella lenta
Subsystem of Eggerthella_lenta_DSM11863 (turnbaughlab/2022_Elenta_metabolicReconstructions), a genome-scale metabolic model of Eggerthella lenta. It holds 18 reactions and 8 genes.

1. Hydrolysis of L-alanyl-L-aspartate
   L-alanyl-L-aspartate + Water <-> L-alanine + L-aspartate  (cytosol)
   Genes: (Eggerthella_lenta_DSM11863.CDS.196_CDS or Eggerthella_lenta_DSM11863.CDS.196 or Eggerthella_lenta_DSM11863.CDS.541_CDS or Eggerthella_lenta_DSM11863.CDS.541) or (Eggerthella_lenta_DSM11863.CDS.2384_CDS or Eggerthella_lenta_DSM11863.CDS.2367 or Eggerthella_lenta_DSM11863.CDS.2384 or Eggerthella_lenta_DSM11863.CDS.2367_CDS)

2. Hydrolysis of L-alanyl-L-glutamine
   L-alanyl-L-glutamine + Water <-> L-alanine + L-glutamine  (cytosol)
   Genes: (Eggerthella_lenta_DSM11863.CDS.541 or Eggerthella_lenta_DSM11863.CDS.196 or Eggerthella_lenta_DSM11863.CDS.196_CDS or Eggerthella_lenta_DSM11863.CDS.541_CDS) or (Eggerthella_lenta_DSM11863.CDS.2367_CDS or Eggerthella_lenta_DSM11863.CDS.2384 or Eggerthella_lenta_DSM11863.CDS.2384_CDS or Eggerthella_lenta_DSM11863.CDS.2367)

3. Hydrolysis of L-alanyl-L-glutamate
   L-alanyl-L-glutamate + Water <-> L-alanine + L-glutamate  (cytosol)
   Genes: (Eggerthella_lenta_DSM11863.CDS.541_CDS or Eggerthella_lenta_DSM11863.CDS.196 or Eggerthella_lenta_DSM11863.CDS.196_CDS or Eggerthella_lenta_DSM11863.CDS.541) or (Eggerthella_lenta_DSM11863.CDS.2384_CDS or Eggerthella_lenta_DSM11863.CDS.2367 or Eggerthella_lenta_DSM11863.CDS.2367_CDS or Eggerthella_lenta_DSM11863.CDS.2384)

4. Hydrolysis of L-alanylglycine
   L-alanylglycine + Water <-> L-alanine + Glycine  (cytosol)
   Genes: (Eggerthella_lenta_DSM11863.CDS.541 or Eggerthella_lenta_DSM11863.CDS.541_CDS or Eggerthella_lenta_DSM11863.CDS.196_CDS or Eggerthella_lenta_DSM11863.CDS.196) or (Eggerthella_lenta_DSM11863.CDS.2384 or Eggerthella_lenta_DSM11863.CDS.2367_CDS or Eggerthella_lenta_DSM11863.CDS.2384_CDS or Eggerthella_lenta_DSM11863.CDS.2367)

5. Hydrolysis of L-alanyl-L-histidine
   L-alanyl-L-histidine + Water <-> L-alanine + L-histidine  (cytosol)
   Genes: (Eggerthella_lenta_DSM11863.CDS.541 or Eggerthella_lenta_DSM11863.CDS.196_CDS or Eggerthella_lenta_DSM11863.CDS.196 or Eggerthella_lenta_DSM11863.CDS.541_CDS) or (Eggerthella_lenta_DSM11863.CDS.2367_CDS or Eggerthella_lenta_DSM11863.CDS.2384 or Eggerthella_lenta_DSM11863.CDS.2384_CDS or Eggerthella_lenta_DSM11863.CDS.2367)

6. Hydrolysis of L-alanyl-L-leucine
   L-alanyl-L-leucine + Water <-> L-alanine + L-leucine  (cytosol)
   Genes: (Eggerthella_lenta_DSM11863.CDS.541 or Eggerthella_lenta_DSM11863.CDS.196 or Eggerthella_lenta_DSM11863.CDS.196_CDS or Eggerthella_lenta_DSM11863.CDS.541_CDS) or (Eggerthella_lenta_DSM11863.CDS.2367 or Eggerthella_lenta_DSM11863.CDS.2384_CDS or Eggerthella_lenta_DSM11863.CDS.2384 or Eggerthella_lenta_DSM11863.CDS.2367_CDS)

7. Hydrolysis of L-alanyl-L-threonine
   L-alanyl-L-threonine + Water <-> L-alanine + L-threonine  (cytosol)
   Genes: (Eggerthella_lenta_DSM11863.CDS.541 or Eggerthella_lenta_DSM11863.CDS.196 or Eggerthella_lenta_DSM11863.CDS.196_CDS or Eggerthella_lenta_DSM11863.CDS.541_CDS) or (Eggerthella_lenta_DSM11863.CDS.2367_CDS or Eggerthella_lenta_DSM11863.CDS.2384 or Eggerthella_lenta_DSM11863.CDS.2384_CDS or Eggerthella_lenta_DSM11863.CDS.2367)

8. Hydrolysis of L-methionyl-L-alanine
   Water + L-methionyl-L-alanine <-> L-alanine + L-methionine  (cytosol)
   Genes: (Eggerthella_lenta_DSM11863.CDS.541 or Eggerthella_lenta_DSM11863.CDS.196 or Eggerthella_lenta_DSM11863.CDS.196_CDS or Eggerthella_lenta_DSM11863.CDS.541_CDS) or (Eggerthella_lenta_DSM11863.CDS.2384_CDS or Eggerthella_lenta_DSM11863.CDS.2367 or Eggerthella_lenta_DSM11863.CDS.2367_CDS or Eggerthella_lenta_DSM11863.CDS.2384)

9. Hydrolysis of Glycyl-L-methionine
   Glycyl-L-methionine + Water <-> Glycine + L-methionine  (cytosol)
   Genes: (Eggerthella_lenta_DSM11863.CDS.541 or Eggerthella_lenta_DSM11863.CDS.541_CDS or Eggerthella_lenta_DSM11863.CDS.196_CDS or Eggerthella_lenta_DSM11863.CDS.196) or (Eggerthella_lenta_DSM11863.CDS.2367 or Eggerthella_lenta_DSM11863.CDS.2384_CDS or Eggerthella_lenta_DSM11863.CDS.2384 or Eggerthella_lenta_DSM11863.CDS.2367_CDS)

10. Hydrolysis of Glycyl-L-asparagine
   Glycyl-L-asparagine + Water <-> L-asparagine + Glycine  (cytosol)
   Genes: (Eggerthella_lenta_DSM11863.CDS.541 or Eggerthella_lenta_DSM11863.CDS.196 or Eggerthella_lenta_DSM11863.CDS.196_CDS or Eggerthella_lenta_DSM11863.CDS.541_CDS) or (Eggerthella_lenta_DSM11863.CDS.2384 or Eggerthella_lenta_DSM11863.CDS.2367_CDS or Eggerthella_lenta_DSM11863.CDS.2367 or Eggerthella_lenta_DSM11863.CDS.2384_CDS)

11. Hydrolysis of Glycyl-L-aspartate
   Glycyl-L-aspartate + Water <-> L-aspartate + Glycine  (cytosol)
   Genes: (Eggerthella_lenta_DSM11863.CDS.541 or Eggerthella_lenta_DSM11863.CDS.541_CDS or Eggerthella_lenta_DSM11863.CDS.196_CDS or Eggerthella_lenta_DSM11863.CDS.196) or (Eggerthella_lenta_DSM11863.CDS.2384 or Eggerthella_lenta_DSM11863.CDS.2367_CDS or Eggerthella_lenta_DSM11863.CDS.2367 or Eggerthella_lenta_DSM11863.CDS.2384_CDS)

12. Hydrolysis of Glycyl-L-glutamine
   Glycyl-L-glutamine + Water <-> L-glutamine + Glycine  (cytosol)
   Genes: (Eggerthella_lenta_DSM11863.CDS.541_CDS or Eggerthella_lenta_DSM11863.CDS.196_CDS or Eggerthella_lenta_DSM11863.CDS.196 or Eggerthella_lenta_DSM11863.CDS.541) or (Eggerthella_lenta_DSM11863.CDS.2384_CDS or Eggerthella_lenta_DSM11863.CDS.2367 or Eggerthella_lenta_DSM11863.CDS.2384 or Eggerthella_lenta_DSM11863.CDS.2367_CDS)

13. Hydrolysis of Glycyl-L-glutamate
   Glycyl-L-glutamate + Water <-> L-glutamate + Glycine  (cytosol)
   Genes: (Eggerthella_lenta_DSM11863.CDS.541 or Eggerthella_lenta_DSM11863.CDS.196_CDS or Eggerthella_lenta_DSM11863.CDS.196 or Eggerthella_lenta_DSM11863.CDS.541_CDS) or (Eggerthella_lenta_DSM11863.CDS.2384 or Eggerthella_lenta_DSM11863.CDS.2367_CDS or Eggerthella_lenta_DSM11863.CDS.2384_CDS or Eggerthella_lenta_DSM11863.CDS.2367)

14. Hydrolysis of Glycylleucine, EC 3.4.11.2
   Glycylleucine + Water <-> Glycine + L-leucine  (cytosol)
   Genes: (Eggerthella_lenta_DSM11863.CDS.541 or Eggerthella_lenta_DSM11863.CDS.541_CDS or Eggerthella_lenta_DSM11863.CDS.196_CDS or Eggerthella_lenta_DSM11863.CDS.196) or (Eggerthella_lenta_DSM11863.CDS.2367 or Eggerthella_lenta_DSM11863.CDS.2384_CDS or Eggerthella_lenta_DSM11863.CDS.2384 or Eggerthella_lenta_DSM11863.CDS.2367_CDS)

15. Hydrolysis of Glycylphenylalanine, EC 3.4.11.2, 3.4.13
   Glycylphenylalanine + Water <-> Glycine + L-phenylalanine  (cytosol)
   Genes: (Eggerthella_lenta_DSM11863.CDS.196_CDS or Eggerthella_lenta_DSM11863.CDS.196 or Eggerthella_lenta_DSM11863.CDS.541_CDS or Eggerthella_lenta_DSM11863.CDS.541) or (Eggerthella_lenta_DSM11863.CDS.2384_CDS or Eggerthella_lenta_DSM11863.CDS.2367 or Eggerthella_lenta_DSM11863.CDS.2384 or Eggerthella_lenta_DSM11863.CDS.2367_CDS)

16. Hydrolysis of Prolylglycine, EC 3.4.13.18
   Glycylproline + Water <-> Glycine + L-proline  (cytosol)
   Genes: (Eggerthella_lenta_DSM11863.CDS.196 or Eggerthella_lenta_DSM11863.CDS.196_CDS or Eggerthella_lenta_DSM11863.CDS.541_CDS or Eggerthella_lenta_DSM11863.CDS.541) or (Eggerthella_lenta_DSM11863.CDS.2384_CDS or Eggerthella_lenta_DSM11863.CDS.2367 or Eggerthella_lenta_DSM11863.CDS.2367_CDS or Eggerthella_lenta_DSM11863.CDS.2384)

17. Hydrolysis of Glycyl-L-tyrosine
   Glycyl-L-tyrosine + Water <-> Glycine + L-tyrosine  (cytosol)
   Genes: (Eggerthella_lenta_DSM11863.CDS.196 or Eggerthella_lenta_DSM11863.CDS.196_CDS or Eggerthella_lenta_DSM11863.CDS.541_CDS or Eggerthella_lenta_DSM11863.CDS.541) or (Eggerthella_lenta_DSM11863.CDS.2384 or Eggerthella_lenta_DSM11863.CDS.2367_CDS or Eggerthella_lenta_DSM11863.CDS.2384_CDS or Eggerthella_lenta_DSM11863.CDS.2367)

18. Gly-Cys aminopeptidase
   Gly-Cys + Water -> L-cysteine + Glycine  (cytosol)
   Genes: (Eggerthella_lenta_DSM11863.CDS.541 or Eggerthella_lenta_DSM11863.CDS.541_CDS or Eggerthella_lenta_DSM11863.CDS.196 or Eggerthella_lenta_DSM11863.CDS.196_CDS) or (Eggerthella_lenta_DSM11863.CDS.2384 or Eggerthella_lenta_DSM11863.CDS.2367_CDS or Eggerthella_lenta_DSM11863.CDS.2384_CDS or Eggerthella_lenta_DSM11863.CDS.2367)

Genes: Eggerthella_lenta_DSM11863.CDS.196_CDS, Eggerthella_lenta_DSM11863.CDS.196, Eggerthella_lenta_DSM11863.CDS.541_CDS, Eggerthella_lenta_DSM11863.CDS.541, Eggerthella_lenta_DSM11863.CDS.2384_CDS, Eggerthella_lenta_DSM11863.CDS.2367, Eggerthella_lenta_DSM11863.CDS.2384, Eggerthella_lenta_DSM11863.CDS.2367_CDS